L_lactis_NZ9000 (DriesClose/Validation-PaRMMoSaHN): ammonia assimilation cycle II
Organism: an organism or community that the file does not name
4 reactions and 2 genes.

- ATP + NH3 + Undecaprenyl-diphospho-N-acetylmuramoyl-(N-acetylglucosamine)-L-alanyl-D-glutamyl-L-lysyl-D-alanyl-D-alanine → Phosphate + H+ + ADP + Undecaprenyl-diphospho-N-acetylmuramoyl-(N-acetylglucosamine)-L-alanyl-D-glutaminyl-L-lysyl-D-alanyl-D-alanine in the cytosol. glutamine synthetase, putative (EC 6.3.1.2), encoded by KDHFCO_12920.
- ATP + NH3 + Undecaprenyl-diphospho-N-acetylmuramoyl--N-acetylglucosamine-L-ala-D-glu-meso-2-6-diaminopimeloyl-D-ala-D-ala → Phosphate + H+ + ADP + Undecaprenyl-diphospho-N-acetylmuramoyl-(N-acetylglucosamine)-L-alanyl-D-glutaminyl-meso-2,6-diaminopimeloyl-D-alanyl-D-alanine in the cytosol. glutamine synthetase, putative (EC 6.3.1.2), encoded by KDHFCO_12920.
- ATP + L-Glutamate + NH3 → Phosphate + H+ + ADP + L-Glutamine in the cytosol. L-Glutamate:ammonia ligase (ADP-forming) (EC 6.3.1.2), encoded by KDHFCO_12920.
- 2 H+ + 2-Oxoglutarate + L-Glutamine + 2 Reducedferredoxin → 2 L-Glutamate + 2 Oxidizedferredoxin in the cytosol. L-Glutamate:ferredoxin oxidoreductase (transaminating) (EC 1.4.7.1), encoded by KDHFCO_06165.